ML_bin_25_pep (JianfengLiu1/Biohydrogen_GEMs_iMeta): Cofactor and Prosthetic Group Biosynthesis
Organism: an organism or community that the file does not name
72 reactions and 51 genes.
The model file names no subsystems; reactions are grouped by the subsystem or pathway that their identifiers have in BiGG, VMH, KEGG or MetaCyc, so a group may be only a fragment of its pathway.

1. 4-amino-4-deoxychorismate synthase (ADCS), EC 2.6.1.85
   Chorismate + L-Glutamine => 4-amino-4-deoxychorismate + L-Glutamate  (cytosol)
   Genes: ML_bin_25_GM000052 or ML_bin_25_GM000647 or (ML_bin_25_GM000052 and ML_bin_25_GM000647)

2. 4-aminobenzoate synthase (ADCL), EC 4.1.3.38
   4-amino-4-deoxychorismate => 4-Aminobenzoate + H+ + Pyruvate  (cytosol)
   Genes: ML_bin_25_GM000647 or ML_bin_25_GM000673

3. 1-deoxy-D-xylulose 5-phosphate synthase (DXPS), EC 2.2.1.7
   Glyceraldehyde 3-phosphate + H+ + Pyruvate => CO2 + 1-deoxy-D-xylulose 5-phosphate  (cytosol)
   Genes: ML_bin_25_GM002042

4. 1-deoxy-D-xylulose reductoisomerase (DXPRIi), EC 1.1.1.267
   1-deoxy-D-xylulose 5-phosphate + H+ + NADPH => 2-C-methyl-D-erythritol 4-phosphate + NADP+  (cytosol)
   Genes: ML_bin_25_GM000953

5. 2-C-methyl-D-erythritol 4-phosphate cytidylyltransferase (MEPCT), EC 2.7.7.60
   2-C-methyl-D-erythritol 4-phosphate + CTP + H+ => 4-(cytidine 5'-diphospho)-2-C-methyl-D-erythritol + Diphosphate  (cytosol)
   Genes: ML_bin_25_GM002524

6. 4-(cytidine 5'-diphospho)-2-C-methyl-D-erythritol kinase (CDPMEK), EC 2.7.1.148
   4-(cytidine 5'-diphospho)-2-C-methyl-D-erythritol + ATP => 2-phospho-4-(cytidine 5'-diphospho)-2-C-methyl-D-erythritol + ADP + H+  (cytosol)
   Genes: ML_bin_25_GM002537

7. 2-C-methyl-D-erythritol 2,4-cyclodiphosphate synthase (MECDPS), EC 4.6.1.12
   2-phospho-4-(cytidine 5'-diphospho)-2-C-methyl-D-erythritol => 2-C-methyl-D-erythritol 2,4-cyclodiphosphate + CMP  (cytosol)
   Genes: ML_bin_25_GM000472

8. 2C-methyl-D-erythritol 2,4 cyclodiphosphate dehydratase (MECDPDH2)
   2-C-methyl-D-erythritol 2,4-cyclodiphosphate + NADH => 1-hydroxy-2-methyl-2-(E)-butenyl 4-diphosphate + H2O + NAD+  (cytosol)

9. 1-hydroxy-2-methyl-2-(E)-butenyl 4-diphosphate reductase (dmpp) (DMPPS), EC 1.17.1.2
   1-hydroxy-2-methyl-2-(E)-butenyl 4-diphosphate + H+ + NADH => Dimethylallyl diphosphate + H2O + NAD+  (cytosol)
   Genes: ML_bin_25_GM000405 or ML_bin_25_GM000817

10. Dimethylallyltranstransferase (DMATT), EC 2.5.1.1
   Dimethylallyl diphosphate + Isopentenyl diphosphate => Geranyl diphosphate + Diphosphate  (cytosol)
   Genes: ML_bin_25_GM000123 or ML_bin_25_GM001577

11. Geranyltranstransferase (GRTT), EC 2.5.1.10
   Geranyl diphosphate + Isopentenyl diphosphate => Farnesyl diphosphate + Diphosphate  (cytosol)
   Genes: ML_bin_25_GM000123 or ML_bin_25_GM001577

12. Octaprenyl pyrophosphate synthase (OCTDPS), EC 2.5.1.90
   Farnesyl diphosphate + 5 Isopentenyl diphosphate => All-trans-Octaprenyl diphosphate + 5 Diphosphate  (cytosol)
   Genes: ML_bin_25_GM000123

13. 1,4-dihydroxy-2-naphthoate octaprenyltransferase (DHNAOT4), EC 2.5.1.74
   1,4-Dihydroxy-2-naphthoate + H+ + All-trans-Octaprenyl diphosphate => 2-Demethylmenaquinol 8 + CO2 + Diphosphate  (cytosol)
   Genes: ML_bin_25_GM000185 and ML_bin_25_GM000331

14. S-adenosylmethione:2-demthylmenaquinole methyltransferase (menaquinone 8) (AMMQLT8), EC 2.1.1.163
   2-Demethylmenaquinol 8 + S-Adenosyl-L-methionine => S-Adenosyl-L-homocysteine + H+ + Menaquinol 8  (cytosol)
   Genes: ML_bin_25_GM000265

15. Hydroxybenzoate octaprenyltransferase (HBZOPT), EC 2.5.1.39
   4-Hydroxybenzoate + All-trans-Octaprenyl diphosphate => 3-Octaprenyl-4-hydroxybenzoate + Diphosphate  (cytosol)
   Genes: ML_bin_25_GM000185

16. Octaprenyl-hydroxybenzoate decarboxylase (OPHBDC), EC 4.1.1.98
   3-Octaprenyl-4-hydroxybenzoate + H+ => 2-Octaprenylphenol + CO2  (cytosol)
   Genes: ML_bin_25_GM000331 or ML_bin_25_GM002329

17. 2-Octaprenylphenol hydroxylase (NADPH) (OPHHXy)
   2-Octaprenylphenol + H+ + NADPH + O2 => 2-Octaprenyl-6-hydroxyphenol + H2O + NADP+  (cytosol)

18. Undecaprenyl diphosphate synthase (UDCPDPS), EC 2.5.1.31
   Farnesyl diphosphate + 8 Isopentenyl diphosphate + H+ => 8 Diphosphate + Undecaprenyl diphosphate  (cytosol)
   Genes: ML_bin_25_GM002018

19. 1-hydroxy-2-methyl-2-(E)-butenyl 4-diphosphate reductase (ipdp) (IPDPS), EC 1.17.1.2
   1-hydroxy-2-methyl-2-(E)-butenyl 4-diphosphate + H+ + NADH => H2O + Isopentenyl diphosphate + NAD+  (cytosol)
   Genes: ML_bin_25_GM000405 or ML_bin_25_GM000817

20. Pyridoxine 5'-phosphate synthase (PDX5PS)
   1-deoxy-D-xylulose 5-phosphate + NAD+ + O-Phospho-4-hydroxy-L-threonine => CO2 + 2 H2O + H+ + NADH + Pyridoxine 5'-phosphate + Phosphate  (cytosol)
   Genes: ML_bin_25_GM001079 or ML_bin_25_GM002012 or (ML_bin_25_GM001079 and ML_bin_25_GM002012)

21. Pyridoxine 5'-phosphate oxidase (anaerboic (PDX5PO2)
   NAD+ + Pyridoxine 5'-phosphate => H+ + NADH + Pyridoxal 5'-phosphate  (cytosol)

22. D-alanine transaminase (ALATA_D2)
   D-Alanine + Pyridoxal 5'-phosphate => Pyridoxamine 5'-phosphate + Pyruvate  (cytosol)
   Genes: ML_bin_25_GM000905

23. Pyridoxamine 5'-phosphate oxidase (PYAM5PO), EC 1.4.3.5
   H2O + O2 + Pyridoxamine 5'-phosphate => Hydrogen peroxide + Ammonium + Pyridoxal 5'-phosphate  (cytosol)

24. Alanine transaminase (ALATA_L2)
   L-Alanine + Pyridoxal 5'-phosphate => Pyridoxamine 5'-phosphate + Pyruvate  (cytosol)
   Genes: ML_bin_25_GM000905

25. Thiazole phosphate synthesis (THZPSN)
   ATP + L-Cysteine + 1-deoxy-D-xylulose 5-phosphate + L-Tyrosine => 4-Hydroxy-benzyl alcohol + 4-Methyl-5-(2-phosphoethyl)-thiazole + L-Alanine + AMP + CO2 + H2O + H+ + Diphosphate  (cytosol)
   Genes: ML_bin_25_GM002289

26. Thiamine-phosphate diphosphorylase (TMPPP), EC 2.5.1.3
   2-Methyl-4-amino-5-hydroxymethylpyrimidine diphosphate + 4-Methyl-5-(2-phosphoethyl)-thiazole + H+ => Diphosphate + Thiamin monophosphate  (cytosol)

27. Thiamine-phosphate kinase (TMPK), EC 2.7.4.16
   ATP + Thiamin monophosphate => ADP + Thiamine diphosphate  (cytosol)
   Genes: ML_bin_25_GM001503

28. Dihydrofolate synthase (DHFS), EC 6.3.2.12, 6.3.2.17
   ATP + Dihydropteroate + L-Glutamate => ADP + 7,8-Dihydrofolate + H+ + Phosphate  (cytosol)
   Genes: ML_bin_25_GM000475

29. Dihydrofolate reductase (DHFR), EC 1.5.1.3
   7,8-Dihydrofolate + H+ + NADPH <=> NADP+ + 5,6,7,8-Tetrahydrofolate  (cytosol)
   Genes: ML_bin_25_GM002349 or ML_bin_25_GM002704

30. O-Phospho-4-hydroxy-L-threonine:2-oxoglutarate aminotransferase (OHPBAT), EC 2.6.1.52
   L-Glutamate + 2-Oxo-3-hydroxy-4-phosphobutanoate <=> 2-Oxoglutarate + O-Phospho-4-hydroxy-L-threonine  (cytosol)
   Genes: ML_bin_25_GM000154

31. 4-amino-2-methyl-5-phosphomethylpyrimidine synthetase (AMPMS2)
   5-amino-1-(5-phospho-D-ribosyl)imidazole + H2O + NAD+ => 4-Amino-2-methyl-5-phosphomethylpyrimidine + 2 Formate + 3 H+ + NADH  (cytosol)

32. Phosphomethylpyrimidine kinase (PMPK), EC 2.7.4.7
   4-Amino-2-methyl-5-phosphomethylpyrimidine + ATP => 2-Methyl-4-amino-5-hydroxymethylpyrimidine diphosphate + ADP  (cytosol)

33. Aspartate 1-decarboxylase (ASP1DC), EC 4.1.1.11, 4.1.1.15
   L-Aspartate + H+ => Beta-Alanine + CO2  (cytosol)
   Genes: ML_bin_25_GM001085

34. Pantothenate synthase (PANTS), EC 6.3.2.1
   Beta-Alanine + ATP + (R)-Pantoate => AMP + H+ + (R)-Pantothenate + Diphosphate  (cytosol)
   Genes: ML_bin_25_GM001086

35. Pantothenate kinase (PNTK), EC 2.7.1.33
   ATP + (R)-Pantothenate => D-4'-Phosphopantothenate + ADP + H+  (cytosol)

36. Phosphopantothenate-cysteine ligase (PPNCL2), EC 6.3.2.5
   D-4'-Phosphopantothenate + CTP + L-Cysteine => N-((R)-4-Phosphopantothenoyl)-L-cysteine + CMP + H+ + Diphosphate  (cytosol)
   Genes: ML_bin_25_GM000827

37. Phosphopantothenoylcysteine decarboxylase (PPCDC), EC 4.1.1.36
   N-((R)-4-Phosphopantothenoyl)-L-cysteine + H+ => CO2 + Pantetheine 4'-phosphate  (cytosol)
   Genes: ML_bin_25_GM000827

38. Pantetheine-phosphate adenylyltransferase (PTPATi), EC 2.7.7.3
   ATP + H+ + Pantetheine 4'-phosphate => Dephospho-CoA + Diphosphate  (cytosol)
   Genes: ML_bin_25_GM001729

39. Dephospho-CoA kinase (DPCOAK), EC 2.7.1.24
   ATP + Dephospho-CoA => ADP + CoA + H+  (cytosol)
   Genes: ML_bin_25_GM000569

40. L-aspartate oxidase (ASPO3)
   L-Aspartate + Ubiquinone-8 => H+ + Iminoaspartate + Ubiquinol-8  (cytosol)
   Genes: ML_bin_25_GM001015

41. Quinolinate synthase (QULNS), EC 2.5.1.72
   Dihydroxyacetone phosphate + Iminoaspartate => 2 H2O + Phosphate + Quinolinate  (cytosol)
   Genes: ML_bin_25_GM000291

42. Nicotinate-nucleotide diphosphorylase (carboxylating) (NNDPR), EC 2.4.2.19
   2 H+ + 5-Phospho-alpha-D-ribose 1-diphosphate + Quinolinate => CO2 + Nicotinate D-ribonucleotide + Diphosphate  (cytosol)
   Genes: ML_bin_25_GM001637

43. L-aspartate oxidase (ASPO5), EC 1.5.99
   L-Aspartate + Fumarate => H+ + Iminoaspartate + Succinate  (cytosol)
   Genes: ML_bin_25_GM001015

44. L-aspartate oxidase (ASPO6), EC 1.4.3.16
   L-Aspartate + O2 => Hydrogen peroxide + H+ + Iminoaspartate  (cytosol)
   Genes: ML_bin_25_GM001015

45. Biotin synthase (BTS3r), EC 2.8.1.6
   Dethiobiotin + 2 Sulfur <=> Biotin + Hydrogen sulfide  (cytosol)
   Genes: ML_bin_25_GM002287

46. 3,4-Dihydroxy-2-butanone-4-phosphate synthase (DB4PS), EC 4.1.99.12
   D-Ribulose 5-phosphate => 3,4-dihydroxy-2-butanone 4-phosphate + Formate  (cytosol)
   Genes: ML_bin_25_GM002271

47. Riboflavin synthase (RBFSa), EC 2.5.1.78, 2.5.1.9
   4-(1-D-Ribitylamino)-5-aminouracil + 3,4-dihydroxy-2-butanone 4-phosphate => 6,7-Dimethyl-8-(1-D-ribityl)lumazine + 2 H2O + Phosphate  (cytosol)
   Genes: ML_bin_25_GM002159

48. Riboflavin synthase (RBFSb), EC 2.5.1.9
   2 6,7-Dimethyl-8-(1-D-ribityl)lumazine => 4-(1-D-Ribitylamino)-5-aminouracil + Riboflavin C17H20N4O6  (cytosol)
   Genes: ML_bin_25_GM002159

49. Riboflavin kinase (RBFK), EC 2.7.1.26
   ATP + Riboflavin C17H20N4O6 => ADP + FMN C17H19N4O9P + H+  (cytosol)
   Genes: ML_bin_25_GM002374

50. FMN adenylyltransferase (FMNAT), EC 2.7.7.2
   ATP + FMN C17H19N4O9P + H+ => FAD + Diphosphate  (cytosol)
   Genes: ML_bin_25_GM002374

51. Erythrose 4-phosphate dehydrogenase (E4PD), EC 1.2.1.72
   D-Erythrose 4-phosphate + H2O + NAD+ <=> 4-Phospho-D-erythronate + 2 H+ + NADH  (cytosol)
   Genes: ML_bin_25_GM000786

52. Erythronate 4-phosphate (4per) dehydrogenase (PERD), EC 1.1.1.290
   4-Phospho-D-erythronate + NAD+ <=> H+ + NADH + 2-Oxo-3-hydroxy-4-phosphobutanoate  (cytosol)
   Genes: ML_bin_25_GM001060

53. GDP diphosphokinase (GDPDPK), EC 2.7.6.5
   ATP + GDP => AMP + H+ + Guanosine 3',5'-bis(diphosphate)  (cytosol)
   Genes: ML_bin_25_GM001513

54. Guanosine-3',5'-bis(diphosphate) 3'-diphosphatase (PPGPPDP), EC 3.1.7.2
   H2O + Guanosine 3',5'-bis(diphosphate) => GDP + Diphosphate  (cytosol)
   Genes: ML_bin_25_GM001513 or ML_bin_25_GM002384

55. Glutathione hydralase (periplasmic) (GTHRDHpp), EC 3.4.19.13
   Reduced glutathione + H2O => Cys Gly + L-Glutamate  (periplasm)

56. GTP cyclohydrolase I (GTPCI), EC 3.5.4.16
   GTP + H2O => 2-Amino-4-hydroxy-6-(erythro-1,2,3-trihydroxypropyl)dihydropteridine triphosphate + Formate + H+  (cytosol)
   Genes: ML_bin_25_GM002424

57. Dihydroneopterin triphosphate pyrophosphatase (DNTPPA), EC 3.6.1.67
   2-Amino-4-hydroxy-6-(erythro-1,2,3-trihydroxypropyl)dihydropteridine triphosphate + H2O => Dihydroneopterin monophosphate + H+ + Diphosphate  (cytosol)
   Genes: ML_bin_25_GM002388

58. Dihydroneopterin monophosphate dephosphorylase (DNMPPA), EC 3.6.1.-
   Dihydroneopterin monophosphate + H2O => Dihydroneopterin + Phosphate  (cytosol)
   Genes: ML_bin_25_GM002388

59. GTP cyclohydrolase II (25drapp) (GTPCII2), EC 3.5.4.25
   GTP + 3 H2O => 2,5-Diamino-6-(ribosylamino)-4-(3H)-pyrimidinone 5'-phosphate + Formate + 2 H+ + Diphosphate  (cytosol)
   Genes: ML_bin_25_GM002271

60. Diaminohydroxyphosphoribosylaminopryrimidine deaminase (25drapp) (DHPPDA2), EC 3.5.4.26
   2,5-Diamino-6-(ribosylamino)-4-(3H)-pyrimidinone 5'-phosphate + H2O + H+ => 5-Amino-6-(5'-phosphoribosylamino)uracil + Ammonium  (cytosol)
   Genes: ML_bin_25_GM001199

61. 5-amino-6-(5-phosphoribosylamino)uracil reductase (APRAUR), EC 1.1.1.193
   5-Amino-6-(5'-phosphoribosylamino)uracil + H+ + NADPH => 5-Amino-6-(5'-phosphoribitylamino)uracil + NADP+  (cytosol)
   Genes: ML_bin_25_GM001199

62. Pyrimidine phosphatase (PMDPHT), EC 3.1.3.-, 3.1.3.104
   5-Amino-6-(5'-phosphoribitylamino)uracil + H2O => 4-(1-D-Ribitylamino)-5-aminouracil + Phosphate  (cytosol)

63. GTP diphosphokinase (GTPDPK), EC 2.7.6.5
   ATP + GTP => AMP + Guanosine 3'-diphosphate 5'-triphosphate + H+  (cytosol)
   Genes: ML_bin_25_GM001513

64. Guanosine 3'-diphosphate 5'-triphosphate 3'-diphosphatase (GDPTPDP), EC 3.1.7.2
   Guanosine 3'-diphosphate 5'-triphosphate + H2O => GTP + Diphosphate  (cytosol)
   Genes: ML_bin_25_GM002384

65. 3-methyl-2-oxobutanoate hydroxymethyltransferase (MOHMT), EC 2.1.2.11
   3-Methyl-2-oxobutanoate + H2O + 5,10-Methylenetetrahydrofolate => 2-Dehydropantoate + 5,6,7,8-Tetrahydrofolate  (cytosol)
   Genes: ML_bin_25_GM002109

66. 2-dehydropantoate 2-reductase (DPR), EC 1.1.1.169
   2-Dehydropantoate + H+ + NADPH => NADP+ + (R)-Pantoate  (cytosol)

67. NAD diphosphatase (NADDP), EC 3.6.1.22, 3.6.1.9
   H2O + NAD+ => AMP + 2 H+ + NMN  (cytosol)
   Genes: ML_bin_25_GM002218

68. Nicotinamide-nucleotide adenylyltransferase (NMNAT), EC 2.7.7.1, 2.7.7.18
   ATP + H+ + NMN => NAD+ + Diphosphate  (cytosol)
   Genes: ML_bin_25_GM000315

69. Nicotinamide-nucleotide amidase (NMNDA), EC 3.5.1.42
   H2O + NMN => Ammonium + Nicotinate D-ribonucleotide  (cytosol)
   Genes: ML_bin_25_GM001058

70. NAD kinase (NADK), EC 2.7.1.23
   ATP + NAD+ => ADP + H+ + NADP+  (cytosol)
   Genes: ML_bin_25_GM002014

71. Naphthoate synthase (NPHS), EC 4.1.3.36
   O-Succinylbenzoyl-CoA => CoA + 1,4-Dihydroxy-2-naphthoate  (cytosol)
   Genes: ML_bin_25_GM000064

72. Ribosylnicotinamide kinase (RNMK), EC 2.7.1.22
   ATP + N Ribosylnicotinamide => ADP + H+ + NMN  (cytosol)

Genes: ML_bin_25_GM000647, ML_bin_25_GM000673, ML_bin_25_GM000052, ML_bin_25_GM000905, ML_bin_25_GM000265, ML_bin_25_GM001199, ML_bin_25_GM001085, ML_bin_25_GM001015, ML_bin_25_GM002287, ML_bin_25_GM002537, ML_bin_25_GM002271, ML_bin_25_GM002349, ML_bin_25_GM002704, ML_bin_25_GM000475, ML_bin_25_GM000185, ML_bin_25_GM000331, ML_bin_25_GM000123, ML_bin_25_GM001577, ML_bin_25_GM000405, ML_bin_25_GM000817, ML_bin_25_GM002388, ML_bin_25_GM000569, ML_bin_25_GM000953, ML_bin_25_GM002042, ML_bin_25_GM000786, ML_bin_25_GM002374, ML_bin_25_GM001513, ML_bin_25_GM002384, ML_bin_25_GM002424, ML_bin_25_GM000472, ML_bin_25_GM002524, ML_bin_25_GM002109, ML_bin_25_GM002218, ML_bin_25_GM002014, ML_bin_25_GM000315, ML_bin_25_GM001058, ML_bin_25_GM001637, ML_bin_25_GM000064, ML_bin_25_GM000154, ML_bin_25_GM002329, ML_bin_25_GM001086, ML_bin_25_GM001079, ML_bin_25_GM002012, ML_bin_25_GM001060, ML_bin_25_GM000827, ML_bin_25_GM001729, ML_bin_25_GM000291, ML_bin_25_GM002159, ML_bin_25_GM002289, ML_bin_25_GM001503, ML_bin_25_GM002018